Drug metabolism - cytochrome P450 in Clostridiales bacterium CIM:MAG 131 (metagenomic species pangenome msp_0410)
Subsystem of Gut microbiome atlas model msp_0410, a genome-scale metabolic model of Clostridiales bacterium CIM:MAG 131 (metagenomic species pangenome msp_0410). It holds 4 reactions.
The model file names no subsystems; reactions are grouped by the subsystem or pathway that their identifiers have in BiGG, VMH, KEGG or MetaCyc, so a group may be only a fragment of its pathway.

1. alcophosphamide:NAD+ oxidoreductase, EC 1.1.1.1
   NADH + H+ + Aldophosphamide <=> NAD + Alcophosphamide  (cytosol)

2. 2-phenyl-1,3-propanediol monocarbamate:NAD+ oxidoreductase, EC 1.1.1.1
   NADH + H+ + 3-Carbamoyl-2-phenylpropionaldehyde => NAD + 2-Phenyl-1,3-propanediol monocarbamate  (cytosol)

3. 4-hydroxy-5-phenyltetrahydro-1,3-oxazin-2-one:NAD+ oxidoreductase, EC 1.1.1.1
   NADH + H+ + 5-Phenyl-1,3-oxazinane-2,4-dione => NAD + 4-Hydroxy-5-phenyltetrahydro-1,3-oxazin-2-one  (cytosol)

4. Monoethylglycinexylidide amidohydrolase, EC 3.1.1.1
   H2O + Monoethylglycinexylidide <=> H+ + 2,6-DMA + N-Ethylglycine  (cytosol)